De Novo Triacylglycerol Biosynthesis TG(16:0/22:0/22:6(4Z,7Z,10Z,13Z,16Z,19Z)) (SMP0065433, PW066443)

Organism: Mus musculus
Category: Metabolite Pathway / Metabolic
Propagated by homology from SMP0017738

Description:
A triglyceride (TG, triacylglycerol, TAG, or triacylglyceride) is an ester derived from glycerol and three fatty acids. Triglycerides are the main constituents of body fat in humans and other animals, as well as vegetable fat. They are also present in the blood to enable the bidirectional transference of adipose fat and blood glucose from the liver, and are a major component of human skin oils (Wikipedia). De novo biosynthesis of triglycerides is also known as the phosphatidic acid pathway, and it is mainly associated with the liver and adipose tissue. All membrane-localized enzymes are coloured dark green in the image. First, dihydroxyacetone phosphate (or glycerone phosphate) from glycolysis is used by the cytosolic enzyme glycerol-3-phosphate dehydrogenase [NAD(+)] to synthesize sn-glycerol 3-phosphate. Second, the mitochondrial outer membrane enzyme glycerol-3-phosphate acyltransferase esterifies an acyl-group to the sn-1 position of sn-glycerol 3-phosphate to form 1-acyl-sn-glycerol 3-phosphate (lysophosphatidic acid or LPA). The next three steps are localized to the endoplasmic reticulum membrane. The enzyme 1-acyl-sn-glycerol-3-phosphate acyltransferase converts LPA into phosphatidic acid (1,2-diacyl-sn-glycerol 3-phosphate) by esterifying an acyl-group to the sn-2 position of the glycerol backbone. Next, magnesium-dependent phosphatidate phosphatase catalyzes the conversion of phosphatidic acid into diacylglycerol. Last, the enzyme diacylglycerol O-acyltransferase synthesizes triacylglycerol from diacylglycerol and a fatty acyl-CoA.

Proteins:
Diacylglycerol O-acyltransferase 1 (Dgat1, Q9Z2A7); Glycerol-3-phosphate acyltransferase 1, mitochondrial (Gpam, Q61586); Phosphatidate phosphatase LPIN1 (Lpin1, Q91ZP3); 1-acyl-sn-glycerol-3-phosphate acyltransferase beta (Agpat2, Q8K3K7); Glycerol-3-phosphate dehydrogenase [NAD(+)], cytoplasmic (Gpd1, P13707)

Metabolites:
Coenzyme A; DG(16:0/22:0/0:0); Dihydroxyacetone phosphate; Docosahexaenoyl-CoA; Docosanoyl-CoA; Glycerol 3-phosphate; Hydrogen Ion; LPA(16:0/0:0); NAD; NADH; PA(16:0/22:0); Palmityl-CoA; Phosphate; TG(16:0/22:0/22:6(4Z,7Z,10Z,13Z,16Z,19Z)); Water

Steps:
1. NADH + Dihydroxyacetone phosphate + Hydrogen Ion => NAD + Glycerol 3-phosphate; catalyst: Glycerol-3-phosphate dehydrogenase [NAD(+)], cytoplasmic (Gpd1)
2. Palmityl-CoA + Glycerol 3-phosphate => Coenzyme A + LPA(16:0/0:0); catalyst: Glycerol-3-phosphate acyltransferase 1, mitochondrial (Gpam)
3. Transport: LPA(16:0/0:0) [Mitochondrial Outer Membrane] => LPA(16:0/0:0) [Endoplasmic Reticulum Membrane]
4. Docosanoyl-CoA + LPA(16:0/0:0) => Coenzyme A + PA(16:0/22:0); catalyst: 1-acyl-sn-glycerol-3-phosphate acyltransferase beta (Agpat2)
5. Water + PA(16:0/22:0) => DG(16:0/22:0/0:0) + Phosphate; catalyst: Phosphatidate phosphatase LPIN1 (Lpin1)
6. Docosahexaenoyl-CoA + DG(16:0/22:0/0:0) => Coenzyme A + TG(16:0/22:0/22:6(4Z,7Z,10Z,13Z,16Z,19Z)); catalyst: Diacylglycerol O-acyltransferase 1 (Dgat1)

Linked pathways:
Glycolysis via Dihydroxyacetone phosphate

References:
PMID 8944226, PMID 3027100, PMID 3755721, PMID 3015943, PMID 11792863, PMID 11138012, PMID 16141072